Cardiolipin Biosynthesis CL(a-13:0/i-15:0/20:0/20:0) (PW406500)

Organism: Homo sapiens
Category: Metabolic

Description:
Cardiolipin (CL) is an important component of the inner mitochondrial membrane where it constitutes about 20% of the total lipid composition. It is essential for the optimal function of numerous enzymes that are involved in mitochondrial energy metabolism (Wikipedia). Cardiolipin biosynthesis occurs mainly in the mitochondria, but there also exists an alternative synthesis route for CDP-diacylglycerol that takes place in the endoplasmic reticulum. This second route may supplement this pathway. All membrane-localized enzymes are coloured dark green in the image. First, dihydroxyacetone phosphate (or glycerone phosphate) from glycolysis is used by the cytosolic enzyme glycerol-3-phosphate dehydrogenase [NAD(+)] to synthesize sn-glycerol 3-phosphate. Second, the mitochondrial outer membrane enzyme glycerol-3-phosphate acyltransferase esterifies an acyl-group to the sn-1 position of sn-glycerol 3-phosphate to form 1-acyl-sn-glycerol 3-phosphate (lysophosphatidic acid or LPA). Third, the enzyme 1-acyl-sn-glycerol-3-phosphate acyltransferase converts LPA into phosphatidic acid (PA or 1,2-diacyl-sn-glycerol 3-phosphate) by esterifying an acyl-group to the sn-2 position of the glycerol backbone. PA is then transferred to the inner mitochondrial membrane to continue cardiolipin synthesis. Fourth, magnesium-dependent phosphatidate cytidylyltransferase catalyzes the conversion of PA into CDP-diacylglycerol. Fifth, CDP-diacylglycerol--glycerol-3-phosphate 3-phosphatidyltransferase synthesizes phosphatidylglycerophosphate (PGP). Sixth, phosphatidylglycerophosphatase and protein-tyrosine phosphatase dephosphorylates PGP to form phosphatidylglycerol (PG). Last, cardiolipin synthase catalyzes the synthesis of cardiolipin by transferring a phosphatidyl group from a second CDP-diacylglycerol to PG. It requires a divalent metal cation cofactor.

Reactions among these elements:
1. Dihydroxyacetone phosphate + NADH => Glycerol 3-phosphate + NAD; catalyst: Glycerol-3-phosphate dehydrogenase [NAD(+)], cytoplasmic (GPD1)
2. Anteisotridecanoyl-CoA + Glycerol 3-phosphate => Coenzyme A + LysoPA(a-13:0/0:0); catalyst: Glycerol-3-phosphate acyltransferase (GPAM)
3. LysoPA(a-13:0/0:0) + Isopentadecanoyl-CoA => PA(a-13:0/i-15:0) + Coenzyme A; catalyst: 1-Acyl-sn-glycerol-3-phosphate acyltransferase epsilon (AGPAT5)
4. Cytidine triphosphate + PA(a-13:0/i-15:0) => Pyrophosphate + CDP-DG(a-13:0/i-15:0); catalyst: Phosphatidate cytidylyltransferase 2 (CDS2)
5. CDP-DG(a-13:0/i-15:0) + Glycerol 3-phosphate => PGP(a-13:0/i-15:0) + Cytidine monophosphate; catalyst: CDP-diacylglycerol--glycerol-3-phosphate 3-phosphatidyltransferase, mitochondrial (PGS1)

Proteins:
Glycerol-3-phosphate dehydrogenase [NAD(+)], cytoplasmic (GPD1, P21695); 1-Acyl-sn-glycerol-3-phosphate acyltransferase epsilon (AGPAT5, Q9NUQ2); Phosphatidate cytidylyltransferase 2 (CDS2, O95674); CDP-diacylglycerol--glycerol-3-phosphate 3-phosphatidyltransferase, mitochondrial (PGS1, Q32NB8); Phosphatidylglycerophosphatase and protein-tyrosine phosphatase 1 (PTPMT1, Q8WUK0); Cardiolipin synthase (CRLS1, Q9UJA2); Glycerol-3-phosphate acyltransferase

Genes in the diagram:
GPAM

Metabolites:
Anteisotridecanoyl-CoA; CDP-DG(20:0/20:0); CDP-DG(a-13:0/i-15:0); Coenzyme A; Cytidine monophosphate; Cytidine triphosphate; Dihydroxyacetone phosphate; Glycerol 3-phosphate; Hydrogen Ion; Isopentadecanoyl-CoA; LysoPA(a-13:0/0:0); NAD; NADH; PA(a-13:0/i-15:0); PG(16:0/16:0); PGP(a-13:0/i-15:0); Phosphate; Pyrophosphate; Water

References:
PMID 16678169, PMID 21173190, PMID 22409430, PMID 16460752